Aminobenzoate degradation in Pseudomonas putida KT2440
Subsystem of Pseudomonas_SEED_model (SystemsBioinformatics/pub-data), a genome-scale metabolic model of Pseudomonas putida KT2440. It holds 4 reactions and 6 genes.
The model file names no subsystems; reactions are grouped by the subsystem or pathway that their identifiers have in BiGG, VMH, KEGG or MetaCyc, so a group may be only a fragment of its pathway.

- H2O + Benzamide -> NH3 + Benzoate in the cytosol_0. Acylamide aminohydrolase (EC 3.5.1.4), encoded by PP_4463 or PP_0382 or PP_3846 or PP_0859. PROTEIN_ASSOCIATION:(PP_4463 or PP_0382 or PP_3846 or PP_0859)
- H2O + DNTP <-> H+ + PNP + DETP in the cytosol_0. R05421 (EC 3.1.8.1), encoded by PP_2208. PROTEIN_ASSOCIATION:PP_2208
- H2O + Paraoxon <-> H+ + PNP + Diethylphosphoric acid in the cytosol_0. R05548 (EC 3.1.8.1), encoded by PP_2208. PROTEIN_ASSOCIATION:PP_2208
- H+ + 4-Hydroxybenzoate <-> CO2 + Phenol in the cytosol_0. 4 hydroxybenzoate carboxy lyase phenol forming (EC 4.1.1.61), encoded by PP_4908. PROTEIN_ASSOCIATION:PP_4908